sucrose degradation II (sucrose synthase) in an organism or community that the file does not name
Subsystem of BA (cumbof/muODE), a genome-scale metabolic model of an organism or community that the file does not name. It holds 12 reactions and 3 genes.

reaction | equation | compartment | EC | gene rule | PMID
rxn00547_c0: ATP:D-fructose 6-phosphotransferase | ATP + D-Fructose -> H+ + ADP + D-fructose-6-phosphate | cytosol | 2.7.1.1, 2.7.1.2 | AP009256_1_995 | -
rxn00558_c0: D-glucose-6-phosphate aldose-ketose-isomerase | D-glucose-6-phosphate <-> D-fructose-6-phosphate | cytosol | 5.3.1.9 | AP009256_1_241 | -
rxn02380_c0: beta-D-Glucose 6-phosphate ketol-isomerase | beta-D-Glucose 6-phosphate <-> D-fructose-6-phosphate | cytosol | 5.3.1.9 | AP009256_1_241 | -
rxn00704_c0: alpha-D-Glucose 1-phosphate 1,6-phosphomutase | Glucose-1-phosphate <-> D-glucose-6-phosphate | cytosol | 5.4.2.2 | AP009256_1_376 | -
rxn01977_c0: alpha-D-Glucose 6-phosphate ketol-isomerase | D-glucose-6-phosphate <-> beta-D-Glucose 6-phosphate | cytosol | 5.3.1.9 | AP009256_1_241 | -
rxn12204_c0: alpha-D-glucose 1,6-phosphomutase | Glucose-1-phosphate <-> beta-D-Glucose 6-phosphate | cytosol | 5.4.2.2 | AP009256_1_376 | -
rxn00778_c0: D-Ribose 1,5-phosphomutase | Ribose 1-phosphate <-> ribose-5-phosphate | cytosol | 5.4.2.2 | AP009256_1_376 | -
rxn02379_c0: alpha-D-Hexose 1-phosphate 1,6-phosphomutase | alpha-D-Hexose 1-phosphate <-> alpha-D-Hexose 6-phosphate | cytosol | 5.4.2.2 | AP009256_1_376 | -
rxn15081_c0: ATP:D-fructose 6-phosphotransferase | ATP + D-Fructose -> H+ + ADP + 6-O-phosphonato-beta-D-fructofuranose | cytosol | 2.7.1.1, 2.7.1.2 | AP009256_1_995 | -
rxn15364_c0: alpha-D-Glucose 6-phosphate ketol-isomerase | 6-O-phosphonato-alpha-D-glucopyranose <-> 6-O-phosphonato-beta-D-fructofuranose | cytosol | 5.3.1.9 | AP009256_1_241 | -
rxn15115_c0: D-Ribose 1,5-phosphomutase | Ribose 1-phosphate <-> alpha-D-Ribose 5-phosphate | cytosol | 5.4.2.2 | AP009256_1_376 | -
rxn15435_c0: ATP:D-fructose 6-phosphotransferase | ATP + FRUCTOSE -> H+ + ADP + 6-O-phosphonato-beta-D-fructofuranose | cytosol | 2.7.1.1, 2.7.1.2 | AP009256_1_995 | -